Lysine degradation in Salmonella paratyphi B (strain ATCC BAA-1250 / SPB7)
Subsystem of Path2Models BMID000000142156, a genome-scale metabolic model of Salmonella paratyphi B (strain ATCC BAA-1250 / SPB7). It holds 7 reactions and 9 genes.
The model assigns no subsystems; reactions are grouped by the KEGG pathway of their KEGG reaction, so a group may be only a fragment of its pathway. Arrows are two-way because the pipeline did not curate directions.

1. (S)-3-Hydroxybutanoyl-CoA:NAD+ oxidoreductase (MNXR2899_i), EC 1.1.1.157, 1.1.1.211, 1.1.1.35
   H(+) + NADH(2-) + acetoacetyl-CoA(4-) <-> (S)-3-hydroxybutanoyl-CoA(4-) + NAD(+)  (intracellular)
   Genes: SPAB_00579 or SPAB_04939

2. (S)-3-Hydroxybutanoyl-CoA hydro-lyase (MNXR1863_i), EC 4.2.1.-, 4.2.1.116, 4.2.1.17, 4.2.1.55
   H2O + crotonoyl-CoA(4-) <-> (S)-3-hydroxybutanoyl-CoA(4-)  (intracellular)
   Genes: SPAB_00579 or SPAB_04939

3. Butanoyl-CoA:(acceptor) 2,3-oxidoreductase (MNXR410_i), EC 1.3.1.44, 1.3.8.1, 1.3.99.2
   H(+) + NADH(2-) + crotonoyl-CoA(4-) <-> butanoyl-CoA + NAD(+)  (intracellular)
   Genes: SPAB_02636 or SPAB_03293

4. Acetyl-CoA:acetyl-CoA C-acetyltransferase (MNXR341_i), EC 2.3.1.16, 2.3.1.9
   CoA + acetoacetyl-CoA(4-) <-> 2 acetyl-CoA(4-)  (intracellular)
   Genes: SPAB_03759

5. 2-Oxoadipate:lipoamde 2-oxidoreductase(decarboxylating and acceptor-succinylating) (MNXR48472_i), EC 1.2.4.2
   2 H(+) + 2-oxoadipate(2-) + Enzyme N6-(lipoyl)lysine <-> CO(2) + [Dihydrolipoyllysine-residue succinyltransferase] S-glutaryldihydrolipoyllysine  (intracellular)
   Genes: SPAB_02798

6. Glutaryl-CoA:dihydrolipoamide S-succinyltransferase (MNXR15077_i), EC 2.3.1.61
   dihydrolipoylprotein + glutaryl-CoA(5-) <-> CoA + [Dihydrolipoyllysine-residue succinyltransferase] S-glutaryldihydrolipoyllysine  (intracellular)
   Genes: SPAB_02797

7. L-lysine carboxy-lyase (cadaverine-forming) (MNXR3346_i), EC 4.1.1.18
   H(+) + L-lysinium(1+) <-> CO(2) + cadaverine  (intracellular)
   Genes: SPAB_00299 or SPAB_00369